TBepi3475_SEED_model (joshamilton/Hamilton_acI_2017): Starch and sucrose metabolism
Organism: an organism or community that the file does not name
4 reactions and 3 genes.
The model file names no subsystems; reactions are grouped by the subsystem or pathway that their identifiers have in BiGG, VMH, KEGG or MetaCyc, so a group may be only a fragment of its pathway.

1. 1,4-beta-D-Glucan glucohydrolase, EC 3.2.1.21
   H2O + CELB => 2 D-Glucose  (cytosol_0)
   Genes: TBepi3475_CDS_1650

2. beta-D-Glucoside glucohydrolase, EC 3.2.1.21
   H2O + CELB => 2 beta-D-Glucose  (cytosol_0)
   Genes: TBepi3475_CDS_1650

3. ATP:alpha-D-glucose-1-phosphate adenyltransferase, EC 2.7.7.27
   ATP + Glucose-1-phosphate <=> ADPglucose + PPi  (cytosol_0)
   Genes: TBepi3475_CDS_1834 and unknown gene

4. alpha-D-Glucoside glucohydrolase, EC 3.2.1.20
   Maltose + H2O => 2 D-Glucose  (cytosol_0)
   Genes: TBepi3475_CDS_1682